RNA degradation - Ehrlichia chaffeensis Arkansas
KEGG pathway ech03018
Organism: Ehrlichia chaffeensis Arkansas (Prokaryotes > Bacteria > Alphaproteobacteria > Ehrlichia)
The steps and any description are KEGG's general ones. This genome's genes are matched to them by orthology.
Class: Genetic Information Processing > Folding, sorting and degradation

Genes:
- pnp (ECH_0726): polyribonucleotide nucleotidyltransferase [K00962; EC 2.7.7.8]
- ECH_1116: polyA polymerase\/tRNA nucleotidyltransferase family protein [K00970; EC 2.7.7.19]
- eno (ECH_0544): enolase [K01689; EC 4.2.1.11]
- rho-2 (ECH_0200): transcription termination factor Rho [K03628]
- rho-1 (ECH_0994): transcription termination factor Rho [K03628]
- ECH_0471: molecular chaperone DnaK [K04043]
- ECH_0365: chaperonin, 60 kd [K04077; EC 5.6.1.7]
- ECH_0470: ribonuclease, Rne\/Rng family [K08300; EC 3.1.26.12]
- ECH_0966: ribonuclease J [K12574; EC 3.1.-.-]
